Nitrogen metabolism in Escherichia coli KTE143
Subsystem of AGORA2 Escherichia coli KTE143, a genome-scale metabolic model of Escherichia coli KTE143, version 2.01. It holds 4 reactions and 4 genes.

1. NADH:hydroxylamine oxidoreductase
   H2O + NAD+ + Ammonium <-> 2 H+ + Hydroxylamine + NADH  (cytosol)
   Genes: A1YW_RS18255 or WP_000458796.1

2. nitric oxide dioxygenase, EC 1.14.12.17
   NADH + 2 Nitric oxide + 2 O2 -> H+ + NAD+ + 2 Nitrate  (cytosol)
   Genes: 1182723.3.2971_88.peg
   MetaNetX MNXR3849

3. nitric oxide dioxygenase, EC 1.14.12.17
   NADPH + 2 Nitric oxide + 2 O2 -> H+ + NADP+ + 2 Nitrate  (cytosol)
   Genes: 1182723.3.2971_88.peg
   MetaNetX MNXR3850

4. Ureidoglycolate hydrolase, EC 3.5.3.19
   H2O + 2 H+ + (-)-Ureidoglycolate -> CO2 + glyoxylate + 2 Ammonium  (cytosol)
   Genes: A1YW_RS20025
   MetaNetX MNXR84388